One subsystem of SRR9274634.asm1 (Gibbons-Lab/2021_microbiome_course_data), a genome-scale metabolic model of an organism or community that the file does not name: 27 reactions and 22 genes.
The model file names no subsystems; reactions are grouped by the subsystem or pathway that their identifiers have in BiGG, VMH, KEGG or MetaCyc, so a group may be only a fragment of its pathway.

reaction | equation | compartment | EC | gene rule | PMID
Acireductone dioxygenase | 1,2-Dihydroxy-5-(methylthio)pent-1-en-3-one + O2 => 4-Methylthio-2-oxobutanoate + Formate + H+ | cytosol | 1.13.11.54 | - | -
Methionine transaminase | 4-Methylthio-2-oxobutanoate + L-Glutamate <=> 2-Oxoglutarate + H+ + L-Methionine | cytosol | 2.6.1.5, 2.6.1.57 | k141_91_56 or k141_97_45 | -
Methionine adenosyltransferase | ATP + H2O + L-Methionine => S-Adenosyl-L-methionine + Phosphate + Diphosphate | cytosol | 2.5.1.6 | k141_303_9 or k141_61_1 or (k141_171_4 and k141_61_1) | -
Cytosine 5 methyltransferase | S-Adenosyl-L-methionine + Cytosine <=> 5-Methylcytosine + S-Adenosyl-L-homocysteine + H+ | cytosol | 2.1.1.37 | k141_323_7 | -
S-adenosylhomocysteine nucleosidase | S-Adenosyl-L-homocysteine + H2O => Adenine + S-Ribosyl-L-homocysteine | cytosol | 3.2.2.9 | k141_255_26 | -
Adenosylhomocysteinase | S-Adenosyl-L-homocysteine + H2O <=> Adenosine + L-Homocysteine | cytosol | 3.3.1.1 | k141_320_4 | -
Cystathionine beta synthase | L-Homocysteine + L-Serine => L-Cystathionine + H2O | cytosol | 4.2.1.22 | k141_196_8 or k141_252_9 | -
Cystathionine g lyase | L-Cystathionine + H2O => 2-Oxobutanoate + L-Cysteine + Ammonium | cytosol | 4.4.1.1 | k141_190_10 | -
Metb1 (rev) | O Acetyl L homoserine + L-Cysteine <=> Acetate + L-Cystathionine + H+ | cytosol | 2.5.1.48 | k141_190_10 | -
HCYSS2 | Acetate + H+ + L-Homocysteine + Sulfite + Oxidized thioredoxin => O Acetyl L homoserine + Reduced thioredoxin + Thiosulfate | cytosol | - | k141_190_10 | -
O acetylhomoserine  thiol  lyase | O Acetyl L homoserine + Methanethiol => Acetate + H+ + L-Methionine | cytosol | 2.5.1.49 | k141_190_10 or (k141_103_14 and k141_196_8) | -
Methionine g lyase | H2O + L-Methionine => 2-Oxobutanoate + Methanethiol + Ammonium | cytosol | 4.4.1.11 | k141_190_10 | -
Methionine oxidation (spontaneous) | Hydrogen peroxide + L-Methionine => H2O + L-Methionine Sulfoxide | cytosol | - | none (spontaneous) | -
L-methionine-S-oxide reductase | L-Methionine Sulfoxide + Reduced thioredoxin => H2O + L-Methionine + Oxidized thioredoxin | cytosol | 1.8.4.13, 1.8.4.14 | k141_132_1 or k141_137_24 or (k141_132_1 and k141_137_24) or (k141_132_1 and k141_148_31) or (k141_137_24 and k141_152_14) or (k141_148_31 and k141_152_14) | -
Methionine oxidation 2 (spontaneous) | Hydrogen peroxide + L-Methionine => H2O + L-methionine-R-sulfoxide | cytosol | - | none (spontaneous) | -
L-methionine-R-sulfoxide reductase | L-methionine-R-sulfoxide + Reduced thioredoxin => H2O + L-Methionine + Oxidized thioredoxin | cytosol | 1.8.4.14 | k141_132_1 or k141_137_24 or (k141_132_1 and k141_137_24) or (k141_132_1 and k141_148_31) or (k141_137_24 and k141_152_14) or (k141_148_31 and k141_152_14) | -
MS_1 | L-Homocysteine + 5 Methyltetrahydropteroyltri L glutamate C25H36N8O12 <=> Tetrahydropteroyltri L glutamate C24H34N8O12 + L-Methionine | cytosol | - | k141_46_38 | -
O acetylhomoserine  thiol  lyase | O Acetyl L homoserine + Hydrogen sulfide => Acetate + H+ + L-Homocysteine | cytosol | 2.5.1.49 | k141_103_14 or k141_190_10 | -
Homocysteine S-methyltransferase | S-Adenosyl-L-methionine + L-Homocysteine => S-Adenosyl-L-homocysteine + H+ + L-Methionine | cytosol | 2.1.1.10 | k141_187_32 or k141_255_32 | -
Methionine synthase | 5-Methyltetrahydrofolate + L-Homocysteine => H+ + L-Methionine + 5,6,7,8-Tetrahydrofolate | cytosol | 2.1.1.13 | k141_187_32 | -
O succinylhomoserine lyase  H2S | Hydrogen sulfide + O-Succinyl-L-homoserine <=> L-Homocysteine + Succinate + H+ | cytosol | 2.5.1.-, 2.5.1.48 | k141_103_14 or k141_190_10 | -
O-succinylhomoserine lyase (H2S) | Hydrogen sulfide + O-Succinyl-L-homoserine <=> H+ + L-Homocysteine + Succinate | cytosol | 2.5.1.-, 2.5.1.48 | k141_190_10 | -
Cystathionine b-lyase | L-Cystathionine + H2O => L-Homocysteine + Ammonium + Pyruvate | cytosol | 4.4.1.8 | k141_190_10 or k141_219_8 or k141_225_5 | -
O-succinylhomoserine lyase (L-cysteine) | L-Cysteine + O-Succinyl-L-homoserine => L-Cystathionine + H+ + Succinate | cytosol | 2.5.1.48 | k141_103_14 or k141_190_10 | -
Homoserine O trans acetylase | Acetyl-CoA + L-Homoserine => O Acetyl L homoserine + Coenzyme A | cytosol | 2.3.1.31 | k141_190_10 or k141_91_58 | -
Homoserine O-succinyltransferase | L-Homoserine + Succinyl-CoA => Coenzyme A + O-Succinyl-L-homoserine | cytosol | 2.3.1.46 | k141_91_58 | -
O succinylhomoserine lyase  elimination   reversible | H2O + O-Succinyl-L-homoserine => 2-Oxobutanoate + H+ + Ammonium + Succinate | cytosol | 2.5.1.48, 4.2.99.9 | k141_103_14 or k141_190_10 | -

Subsystem: Methionine Metabolism